AGORA2 Salmonella enterica subsp enterica serovar Agona str 60 O 08: Steroid metabolism
Organism: Salmonella enterica subsp enterica serovar Agona str 60 O 08
4 reactions and 6 genes.

- 25(S)-trihydroxycoprostanoyl-CoA + NAD+ <-> 3a,7a-Dihydroxy-5b-24-oxocholestanoyl-CoA + H+ + NADH in the cytosol. 3alpha,7alpha,24-trihydroxy-5beta-cholestanoyl-CoA oxidoreductase (NAD), encoded by SA60_RS25745 or SA60_RS25100.
- H2O + cholesterol ester <-> R total 2 position + cholesterol + H+ in the cytosol. cholesterol ester acylhydrolase, encoded by WP_000210991.1.
- 11-deoxycorticosterone <-> 20-Hydroxy-3-oxopregn-4-en-21-al in the cytosol. 11-Deoxycorticosterone ketol-isomerase, encoded by SA60_RS07120 or WP_000724126.1.
- 3beta-hydroxyandrost-5-en-17-one 3-sulfate(1-) + H2O -> 3beta-hydroxyandrost-5-en-17-one + H+ + sulfate in the cytosol. Steryl-Sulfatase (EC 3.1.6.2), encoded by SA60_RS08325.

Genes: SA60_RS25745, SA60_RS25100, WP_000210991.1, SA60_RS07120, WP_000724126.1, SA60_RS08325